Exchange/demand reaction in Lachnospiraceae bacterium 3 1 57FAA CT1
Subsystem of AGORA2 Lachnospiraceae bacterium 3 1 57FAA CT1, a genome-scale metabolic model of Lachnospiraceae bacterium 3 1 57FAA CT1, version 2.01. It holds 460 reactions and 126 genes.
Reactions are grouped by the subsystem they have in other AGORA2 strains.

reaction | equation | compartment | EC | gene rule | PMID
DM_atp_c_: Demand for ATP, Cytosolic | ATP + H2O => ADP + H+ + phosphate | cytoplasm | - | - | -
dreplication: DNA replication | => DNA replication | cytoplasm | - | unknown gene and HMPREF0994_RS05095 and (HMPREF0994_RS15565 or HMPREF0994_RS05960 or HMPREF0994_RS18475 or HMPREF0994_RS04835 or HMPREF0994_RS19765 or HMPREF0994_RS18450) and HMPREF0994_RS04270 and HMPREF0994_RS04265 and (HMPREF0994_RS08380 or HMPREF0994_RS27970 or HMPREF0994_RS20595) and unknown gene and HMPREF0994_RS17920 and HMPREF0994_RS02455 and HMPREF0994_RS22720 and (HMPREF0994_RS22315 or HMPREF0994_RS29120) and (HMPREF0994_RS31260 or HMPREF0994_RS00310) and HMPREF0994_RS16310 and (HMPREF0994_RS01670 or HMPREF0994_RS17900) and unknown gene and (HMPREF0994_RS16585 or HMPREF0994_RS29025 or HMPREF0994_RS03240 or HMPREF0994_RS28470) and (HMPREF0994_RS28880 or HMPREF0994_RS32485 or HMPREF0994_RS19835) and HMPREF0994_RS09390 and unknown gene and (HMPREF0994_RS01665 or HMPREF0994_RS17895) and HMPREF0994_RS23950 and HMPREF0994_RS27725 and HMPREF0994_RS17915 | -
pbiosynthesis: Protein biosynthesis | => Protein biosynthesis | cytoplasm | - | HMPREF0994_RS17925 and HMPREF0994_RS21515 and HMPREF0994_RS20095 and HMPREF0994_RS20120 and HMPREF0994_RS03420 and HMPREF0994_RS20130 and HMPREF0994_RS20090 and HMPREF0994_RS12410 and HMPREF0994_RS19940 and HMPREF0994_RS20385 and HMPREF0994_RS08470 and unknown gene and HMPREF0994_RS22320 and HMPREF0994_RS20115 and HMPREF0994_RS05085 and HMPREF0994_RS20185 and HMPREF0994_RS20055 and HMPREF0994_RS20050 and HMPREF0994_RS33190 and HMPREF0994_RS00435 and HMPREF0994_RS22300 and HMPREF0994_RS21830 and HMPREF0994_RS20155 and HMPREF0994_RS20035 and HMPREF0994_RS00565 and HMPREF0994_RS20280 and HMPREF0994_RS30470 and HMPREF0994_RS00290 and HMPREF0994_RS20180 and HMPREF0994_RS20145 and HMPREF0994_RS20365 and HMPREF0994_RS20105 and (HMPREF0994_RS27540 or HMPREF0994_RS30645) and HMPREF0994_RS20140 and HMPREF0994_RS22310 and HMPREF0994_RS20125 and HMPREF0994_RS20045 and HMPREF0994_RS01695 and HMPREF0994_RS20340 and HMPREF0994_RS00560 and HMPREF0994_RS20060 and HMPREF0994_RS27685 and HMPREF0994_RS20345 and HMPREF0994_RS18000 and HMPREF0994_RS05345 and HMPREF0994_RS04300 and HMPREF0994_RS01400 and HMPREF0994_RS28110 and HMPREF0994_RS20160 and HMPREF0994_RS31765 and HMPREF0994_RS01390 and HMPREF0994_RS19935 and HMPREF0994_RS16275 and (HMPREF0994_RS16335 or HMPREF0994_RS10155) and (HMPREF0994_RS23620 or HMPREF0994_RS05770) and HMPREF0994_RS00785 and HMPREF0994_RS20165 and unknown gene and HMPREF0994_RS27735 and HMPREF0994_RS12420 and HMPREF0994_RS20170 and HMPREF0994_RS20110 and HMPREF0994_RS04295 and HMPREF0994_RS00415 and (HMPREF0994_RS29265 or HMPREF0994_RS12415) and HMPREF0994_RS20135 and HMPREF0994_RS08465 and HMPREF0994_RS20175 and (HMPREF0994_RS20815 or HMPREF0994_RS05340 or HMPREF0994_RS12425) and HMPREF0994_RS20190 and unknown gene and HMPREF0994_RS20150 and HMPREF0994_RS20275 and (HMPREF0994_RS21985 or HMPREF0994_RS08530) and HMPREF0994_RS03245 and HMPREF0994_RS20100 and unknown gene | -
rtranscription: RNA transcription | => RNA transcription | cytoplasm | - | HMPREF0994_RS00430 and HMPREF0994_RS00305 and unknown genes and HMPREF0994_RS28060 and HMPREF0994_RS06515 and HMPREF0994_RS20040 and HMPREF0994_RS16330 and (HMPREF0994_RS27120 or HMPREF0994_RS05955) and HMPREF0994_RS20335 and unknown gene and HMPREF0994_RS20330 and HMPREF0994_RS17930 | -
Boundary reactions, cytoplasm, leaves the system: 4-Hydroxy-benzyl alcohol; 5-deoxyribose; Hydroquinone; Biotin.
Boundary reactions, extracellular, both ways: 1-hydroxy S-ibuprofen; 1-hydroxy S-ibuprofen-glucuronide; 1-OH-midazolam-glucuronide; 1-OH-midazolam; meso-2,6-Diaminoheptanedioate; 2-hydroxy-atorvastatin-acid / ortho-hydroxy-atorvastatin acid; 2-hydroxy-atorvastatin-acyl-glucuronide; 2-hydroxy-atorvastatin-lactone / ortho-hydroxy-atorvastatin lactone; 2-hydroxy-atorvastatin-lactone-glucuronide; 2-hydroxy-S-ibuprofen; 2-hydroxy S-ibuprofen-glucuronide; 2-Hydroxycarbamazepine; 2-Hydroxy Carbamazepine Glucuronide; 2-Hydroxymetronidazole; 2-Hydroxymetronidazole Glucuronide; 3-hydroxy S-ibuprofen; 3-hydroxy S-ibuprofen-glucuronide; 3-methoxy-acetaminophen; 3-Hydroxycarbamazepine; 3-Hydroxy Carbamazepine Glucuronide; 3-Hydroxydesloratadine; 3-Hydroxydesloratadine Glucuronide; 3-Hydroxy N-Desethylamiodarone (3-Hydroxy_MDEA) (M8); 3-Hydroxy N-Desethylamiodarone Glucuronide (3-Hydroxy_MDEA_Glc) (M15); 3-Hydroxymorphinan; 3-Hydroxymorphinan O-Glucuronide; 4-Dehydroxytempol; 4-Dehydroxytempol 1-O-Glucuronide; 4-hydroxybenzoate; 4-OH-midazolam-glucuronide; 4-Hydroxydiclofenac; 4-Hydroxydiclofenac Glucuronide; 4-Hydroxybenzyl Ketoprofen; 4-Hydroxybenzyl Ketoprofen Glucuronide; 4-Hydroxy Levamisole (M1); 4-Hydroxy Levamisole Glucuronide; 4-Hydroxymethamphetamine; 4-Hydroxymethamphetamine Glucuronide; 4-Hydroxypropanolol; 4-Hydroxypropranolol Glucuronide; 4-Hydroxytriazolam; 4-Hydroxy Triazolam Glucuronide; 4-Hydroxyvoriconazole; 4-Hydroxyvoriconazole Glucuronide; 4-OH-midazolam; 5-Fluorouracil; 5-Hydroxy-Sulfapyridine; 5-Hydroxy-Sulfapyridine-O-Glucuronide; 5-hydroxy-fluvastatin; 5-hydroxy-fluvastatin-glucuronide; 6-beta-OH-gliclazide; 6-beta-OH-gliclazide-glucuronide; 6-hydroxy-fluvastatin; 6-hydroxy-fluvastatin-glucuronide; 7-Aminoclonazepam; 7-beta-OH-gliclazide; 7-beta-OH-gliclazide-glucuronide; 7-hydroxy-Efavirenz; 7-hydroxy-Efavirenz Glucuronide; 8,14-Dihydroxyefavirenz; 8,14-Dihydroxyefavirenz Glucuronide; 8-hydroxy-Efavirenz; 8-hydroxy-Efavirenz Glucuronide; N-Hydroxylated Phenacetin; N-Hydroxylated Phenacetin Glucuronide; R-6-Hydroxywarfarin; R-6-Hydroxywarfarin Glucuronate; R-7-Hydroxywarfarin; R-7-Hydroxy Warfarin Glucuronate; R-8-Hydroxywarfarin; R-8-Hydroxywarfarin Glucuronate; S-4-Hydroxywarfarin; S-4-Hydroxywarfarin Glucuronate; S-6-Hydroxywarfarin; S-6-Hydroxywarfarin Glucuronate; Acetate; Acetyl 4-Aminobenzoylglycine; Acetyl 4-Aminobenzoylglycine Glucuronide; N-acetyl-D-glucosamine; acetaminophen/ paracetamol; Acetaminophen Glucuronide; Acetaminophen glucuronide; Adenosylcobalamin; L-alanine; L-alanyl-L-aspartate; L-alanyl-L-glutamine; L-alanyl-L-glutamate; L-alanylglycine; L-alanyl-L-histidine; L-alanyl-L-leucine; L-alanyl-L-threonine; 4-Hydroxyalprazolam; 4-Hydroxyalprazolam Glucuronide; Alpha-Hydroxyalprazolam; Alpha-Hydroxyalprazolam Glucuronide; Desmethylalfentanil (AM14); Desmethylalfentanil Glucuronide (AM14 Glucuronide); AM1c (cyclosporine); AM1c-glucuronide (cyclosporine); N-(4-Hydroxyphenyl)Propanamide (AM5); N-(4-Hydroxyphenyl)Propanamide Glucuronide (AM5 Glucuronide); Desmethylnoralfentanil (AM6); Desmethylnoralfentanil Glucuronide (AM6 Glucuronide); Amiodarone; Carboxylamiodarone (M12); Carboxylamiodarone Glucuronide (M19); Amiodarone Glucuronide (M16); 4-Aminobenzoylglycine; 4-Aminobenzoylglycine Glucuronide; Oxidation Product Of M3 M6; Amantadine M6 Glucuronide; 7-Amino Nitrozepam; L-arabinose; Arabinotriose; Arbutin; L-arginine; atorvastatin-acid; atorvastatin-acyl-glucuronide / G2; atorvastatin-ether-glucuronide -G1; atorvastatin-lactone; atorvastatin-lactone-ether-glucuronide / G3; (Bis-(P-Hydroxyphenyl)-Pyridyl-2-Methane; Bis-(P-Hydroxy-Phenyl)-Pyridyl-2-Methane Glucuronide; BILR 355; BILR M10; BILR M12; BILR M14; BILR M15; BILR M16; BILR M7; Bosentan; Bosentan Glucuronide; Biotin; Butyrate; benzoate; Benzoic Acid Glucuronide; calcium(2+); S-carboxy ibuprofen; S-carboxy ibuprofen glucuronide; Cob(I)alamin; Cob(II)alamin; Carbamazepine; Carbamazepine Glucuronide; Cadmium; CD6168; CD6168 Glucuronide; cellobiose; L-cysteinylglycine; Chloramphenicol; Chloramphenicol 3-Glucuronide.
Boundary reactions, extracellular, both ways: Chloride; Celecoxib; Carboxycelecoxib; Carboxycelecoxib Glucuronide; Celecoxib Glucuronide; Clopidogrel Carboxylic Acid; Clopidogrel Acyl-Beta-D-Glucuronide; Carbon dioxide; Co2+; chromate; cerivastatin-M1; cerivastatin-M23; cytosine; Cu2+; cerivastatin-M1-glucuronide; cerivastatin-M23-glucuronide; Clonazepam; Deaminated Amiodarone (M5); Deaminated Amiodarone Glucuronide (M14); Diclofenac; Diclofenac Acyl Glucuronide; laurate; Di-N-Desethylamiodarone (DDEA); Di-N-Desethylamiodarone Glucuronide Conjugate (DDEA_Glc); Desmethylastemizole; Desmethylastemozole Glucuronide; Dextrin; Gemcitabine; 2,2-Difluorodeoxyuridine; Digoxin; Digoxin 16-Glucuronide; Deleobuvir; Deleobuvir Glucuronide; 5-O-Desmethyl Donepezil; 6-O-Desmethyldonepezil; Donepezil Metabolite M11; Donepezil Metabolite M12; Donepezil Metabolite M13; Donepezil Metabolite M14; Donepezil Metabolite M9; Etravarine Dihydroxylated (M4, M5, M6); Etravarine Dihydroxylated Glucuronide; Dihydroxyvoriconazole; Dihydroxyvoriconazole Glucuronide; 2-deoxy-D-ribose; Dextrorphan; Dextrorphan O-Glucuronide; Efavirenz; Efavirenz Glucuronide; Eltrombopag; Eltrombopag Glucuronide (M2); Eltrombopag M3 (Glucuronide Conjugate); Eltrombopag M4 (Glucuronide Conjugate); Estradiol c; 17beta-estradiol 3-glucosiduronic acid; Estriol c; 16-Glucuronide-estriol; Estrone cytosol; estrone 3-glucosiduronic acid; Ezetimibe; Ezetimibe Glucuronide; 5-Fluorocytosine; Fe2+; Fe3+; Folate; Formate; D-Fructose; fluvastatin; fluvstatin-glucuronide; des-isopropyl-dihydro-fluvastatin-tetranor; des-isopropyl-dihydro-fluvastatin-tetranor-glucuronide; D-Galactose; galactitol; D-Glucosamine; glucuronide-conjugate of 3-methoxy-acetaminophen; D-glucose; D-glucuronate; L-glutamine; Galantamine; Galantamine Glucuronide; Glycyl-L-asparagine; Glycyl-L-aspartate; glycine betaine; Glycerol 3-phosphate; Gly-Cys; Glycyl-L-glutamine; Glycyl-L-glutamate; Glycylleucine; Glycyl-L-methionine; Glycylphenylalanine; Glycylproline; Glycyl-L-tyrosine; Gemfibrozil; Gemfibrozil 1-O-Beta-Glucuronide; Gemfibrozil M1 (4-Ring Hydroxylated Metabolite); Gemfibrozil M2 (Benzyl Alcohol Metabolite); Gemfibrozil M3 (Benzoic Acid Metabolite); M3 Glucuronide; M2 Glucuronide; M1 Glucuronide; glucuronide-thiomethyl-acetaminophen conjugate; proton; Water; Hg2+; Hesperetin; Hesperetin 3,7-Diglucuronide; Hesperetin 3-O-Glucuronide (Aglycone Of Hesperidin); Hesperetin 3-O-Sulfate; Hesperetin 3-O-Glucuronide 7-Sulfate; Hesperetin 7-O-Glucuronide (Aglycone Of Hesperidin); Hesperetin 7-O-Sulfate; Hesperetin 7-O-Glucuronide 3-Sulfate; Hypoxanthine; ibuprofen-S; ibuprofen acyl glucuronide; L-isoleucine; Indomethacin; Indomethacin Glucuronide; Indinavir; Indanyl Glucuronide M1; Isosorbide 5-Mononitrate; Isosorbide 5-Mononitrate 2-Beta-D-Glucuronide; potassium; Ketoprofen (2-(3-Benzoylphenyl)Propionic Acid); Ketoprofen Glucuronide; D-lactate; Lactulose; Lactose; L-leucine; Losartan-E3174/ losartan-M6; Losartan; Losartan-N1-glucuronide; Losartan-M4 (glucuronide derivative); Losartan-N2-glucuronide / Losartan-M7; Maltose; Maltohexaose; maltotriose; D-Mannose; mannotriose (beta-1,4); Midazolam; Midazolam Glucuronide; Midazolam-Glucuronide; Melibiose; D-Methionine; L-methionine; L-methionyl-L-alanine; L-methionine-R-sulfoxide; L-Methionine Sulfoxide; magnesium; Misonidazole.
Boundary reactions, extracellular, both ways: Misonidazole Glucuronide; Mn2+; D-Mannitol; Menaquinone 7; Morphine; Morphine 3-Glucuronide; Morphine 6-Glucuronide; Metronidazole; Metronidazole Beta-D-Glucuronide; Sodium; Nitrosochloramphenicol; Ammonium; NMN; Nitrate; Nisoldipine (M5); Nisoldipine (M5) Glucuronide; Norverapamil; Norverapamil Glucuronide; Nitrazepam, Benzalin, Neozepam; O2; octadecanoate (n-C18:0); O-Desmethylepigalantamine; O-Desmethylepigalantamine Glucuronide; O-Desmethylgalantamine; O-Desmethylgalantamine Glucuronide; Etravarine Monohydroxylated (M1, M2, M3); Etravarine Monohydroxylated Glucuronide (M7); P-Hydroxyphenobarbital; Phenobarbital O-Glucuronide; Ornithine; Lead; L-phenylalanine; Protoheme; p-hydroxyphenylpropionic acid; 3-(3-Hydroxyphenyl)Propionate Glucuronide; Phenacetin Glucuronide; hydrogenphosphate; (R)-Pantothenate; Diphosphate; L-proline; Probenecid; Probenecid Acyl Beta-D-Glucuronide; Prontosil; Prontosil Glucuronide; Propranolol; Propranolol Glucuronide; Paroxetine Mi; Paroxetine Mii; Paroxetine Mii Glucuronide; Paroxetine Mi Glucuronide; Putrescine; pitavastatin; pitavastatin-glucuronide; pravastatin; pravastatin glucuronide; R406; Lactam N-Glucuronide Of R406; R529; Glucuronide R529; R788 (Fostamatinib); Regorafenib; regorafenib-N-β-glucuronide; Repaglinide; Repaglinide Acyl-Beta-D-Glucuronide; D-ribose; Riboflavin; SKF 104557 (N-Despropyl Ropinirole); SKF 104557 Carbamyl Glucuronide; SKF 96990; SKF 96990 Glucuronide; Hydroxy Ropinirole; SKF 89124 Glucuronide; rosuvastatin; rosuvastatin-glucuronide; Salicin; Sb-611855 (Intermediate Of M3); Sb_Y (Intermediate Of M4); D-glucitol; SCH 488128; SCH 57871; SCH 57871 Glucuronide; L-serine; Nw 1689 (N-Dealkylated Safinamide); Nw 1689 Acyl Glucuronide; Sulfathiazole; Sulfathiazole Glucuronide; Siroheme; simvastatin-acyl-glucuronide; 2-Sulfamoylacetylphenol; 2-Sulfamoylacetylphenol Glucuronide; simvastatin dihydroxy acid form; SN-38; SN38 glucuronide; sulfate; Spermidine; Sulfinpyrazone; Sulfinpyrazone Glucuronide; Sulfinpyrazone Sulfone; Sulfinpyrazone Sulfone Glucuronide; Sitagliptin; Sitagliptin M3 (Ether Glucuronide Conjugate Of A Hydroxylated Derivative); Sitagliptin M4 (N-Carbomyl Glucuronide Conjugate); Stachyose; Succinate; Sucrose; N-(2-Methyl-3-Chlorophenyl)-Anthranilic Acid; Taurine; Troglitazone; Troglitazone Glucuronide; Thiamin; thiomethyl-sulphoxide-conjugate-acetaminophen; Tolfenamic Acid; Tolfenamic Acid 1A; Tolfenamic Acid 1B; Tolfenamic Acid 1X; Tolfenamic Acid 2; Tolfenamic Acid 2A; Tolfenamic Acid 3; Tolfenamic Acid 4; N-(2-Hydroxymethyl-3-Chlorophenyl)-Anthranilic Acid; N-(2-Hydroxymethyl-3-Chloro-4-Hydroxyphenyl)-Anthranilic Acid; N-(2-Formyl-3-Chlorophenyl) Anthranilic Acid; N-(2-Methyl-3- Chloro-4-Hydroxyphenyl)-Anthranilic Acid; Tolfenamic Acid M4A; N-(2-Methyl-3-Chloro-5-Hydroxyphenyl)-Anthranilic Acid; Tolfenamic Acid M5A; Tolfenamic Acid M5B; N-(2-Carboxy-3-Chlorophenyl)-Anthranilic Acid; N-(2-Methyl-3-Chloro-4-Metoxyphenyl)-Anthranilic Acid; Telmisartan; Telmisartan Glucuronide; thiomethyl-conjugate-acetaminophen; Tolcapone; Tolcapone N-Acetyl Amino Metabolite; Tolcapone N-Acetyl Amino Glucuronide; Tolcapone Amine Derivative; Tolcapone Amine Glucuronide; Tolcapone 3-Beta-D-Glucuronide; Tempol 1-O-Glucuronide And 4-O-Glucoside; Tempol 4-O-Glucoside; Tempol 4-O-Glucuronide; Tempol Hydroxylamine; Trehalose; thiomethyl-sulphoxide-acetaminophen-glucuronide; tetradecanoate (n-C14:0); L-tyrosine; uracil; L-valine; aldehydo-D-xylose; Zinc.
Boundary reactions, cytoplasm, both ways: Produced biomass; Peptidoglycan polymer (n-1 subunits).